Results_151006_Aerobic_0.25_iMM904_NADcorrected_1127_FTHFLm_Rintala_Aerobic_g_m_n_c (tlawrence3/Tasmanian-Devil): Citric Acid Cycle
Organism: Saccharomyces cerevisiae S288C
13 reactions and 20 genes.
The model file names no subsystems; reactions are grouped by the subsystem or pathway that their identifiers have in BiGG, VMH, KEGG or MetaCyc, so a group may be only a fragment of its pathway.

1. Aconitate hydratase, EC 4.2.1.3
   Citrate ⇌ Isocitrate  (cytosol)
   Genes: ACO1 [YLR304C]

2. R_ICDHy
   Isocitrate → 2_Oxoglutarate + CO2  (cytosol)
   Genes: IDP2 [YLR174W]

3. Oxoglutarate dehydrogenase  lipoamide, EC 1.2.4.2
   2_Oxoglutarate + Lipoamide ⇌ CO2 + S_Succinyldihydrolipoamide  (mitochondrion)
   Genes: KGD1 [YIL125W] and KGD2 [YDR148C] and LPD1 [YFL018C]

4. Oxoglutarate dehydrogenase  dihydrolipoamide S succinyltransferase, EC 2.3.1.61
   Coenzyme_A + S_Succinyldihydrolipoamide → Dihydrolipoamide + Succinyl_CoA  (mitochondrion)
   Genes: KGD1 [YIL125W] and KGD2 [YDR148C] and LPD1 [YFL018C]

5. Succinate  CoA ligase  ADP forming, EC 6.2.1.5
   Coenzyme_A + Succinate ⇌ Succinyl_CoA  (mitochondrion)
   Genes: LSC2 [YGR244C] and LSC1 [YOR142W]

6. Fumarase, EC 4.2.1.2
   Fumarate ⇌ L_Malate  (cytosol)
   Genes: FUM1 [YPL262W]

7. Malate dehydrogenase, EC 1.1.1.299, 1.1.1.37
   L_Malate ⇌ Oxaloacetate  (cytosol)
   Genes: MDH2 [YOL126C]

8. Succinate dehydrogenase, EC 1.3.5.1
   Succinate ⇌ Fumarate  (mitochondrion)
   Genes: (SDH3 [YKL141W] and SDH1 [YKL148C] and SDH2 [YLL041C] and SHH4 [YLR164W]) or (SDH4 [YDR178W] and SDH1 [YKL148C] and SDH2 [YLL041C] and SHH3 [YMR118C]) or (SDH4 [YDR178W] and SDH9 [YJL045W] and SDH3 [YKL141W] and SDH2 [YLL041C]) or (SDH4 [YDR178W] and SDH3 [YKL141W] and SDH1 [YKL148C] and SDH2 [YLL041C])

9. Fumarase  mitochondrial, EC 4.2.1.2
   Fumarate ⇌ L_Malate  (mitochondrion)
   Genes: FUM1 [YPL262W]

10. Malate dehydrogenase  mitochondrial, EC 1.1.1.299, 1.1.1.37
   L_Malate ⇌ Oxaloacetate  (mitochondrion)
   Genes: MDH1 [YKL085W]

11. Citrate synthase, EC 2.3.3.1, 2.3.3.16, 2.3.3.3
   Acetyl_CoA + Oxaloacetate → Citrate + Coenzyme_A  (mitochondrion)
   Genes: CIT1 [YNR001C] or CIT3 [YPR001W]

12. Aconitate hydratase, EC 4.2.1.3
   Citrate ⇌ Isocitrate  (mitochondrion)
   Genes: ACO1 [YLR304C] or ACO2 [YJL200C]

13. Succinate dehydrogenase  ubiquinone 6   mitochondrial, EC 1.3.5.1
   Ubiquinone_6 + Succinate ⇌ Fumarate + Ubiquinol_6  (mitochondrion)
   Genes: (SDH4 [YDR178W] and SDH3 [YKL141W] and SDH1 [YKL148C] and SDH2 [YLL041C]) or (SDH3 [YKL141W] and SDH1 [YKL148C] and SDH2 [YLL041C] and SHH4 [YLR164W]) or (SDH4 [YDR178W] and SDH1 [YKL148C] and SDH2 [YLL041C] and SHH3 [YMR118C]) or (SDH4 [YDR178W] and SDH9 [YJL045W] and SDH3 [YKL141W] and SDH2 [YLL041C])

Genes: ACO1, ACO2, KGD1, KGD2, LPD1, CIT1, CIT3, FUM1, IDP2, MDH2, MDH1, SDH3, SDH1, SDH2, SHH4, SDH4, SHH3, SDH9, LSC2, LSC1